Pathway: Ubiquinone and other terpenoid-quinone biosynthesis - Edwardsiella piscicida C07-087
KEGG pathway etc00130
Organism: Edwardsiella piscicida C07-087 (Prokaryotes > Bacteria > Enterobacteria > Edwardsiella)
Genes are placed on KEGG's reference pathway by orthology. The organism may not use every step.
Class: Metabolism > Metabolism of cofactors and vitamins

Menaquinone biosynthesis, chorismate (+ polyprenyl-PP) => menaquinol (module M00116, complete in this genome):
1. Chorismate <=> Isochorismate (R01717, EC 5.4.4.2). Catalysed by menaquinone-specific isochorismate synthase: ETAC_11140.
2. Isochorismate => 2-Succinyl-5-enolpyruvyl-6-hydroxy-3-cyclohexene-1-carboxylate. Isochorismate + 2-Oxoglutarate <=> 2-Succinyl-5-enolpyruvyl-6-hydroxy-3-cyclohexene-1-carboxylate + CO2 (R08165, EC 2.2.1.9). Catalysed by 2-succinyl-5-enolpyruvyl-6-hydroxy-3-cyclohexene-1-carboxylate synthase: ETAC_11135.
3. 2-Succinyl-5-enolpyruvyl-6-hydroxy-3-cyclohexene-1-carboxylate => (1R,6R)-6-Hydroxy-2-succinylcyclohexa-2,4-diene-1-carboxylate. 2-Succinyl-5-enolpyruvyl-6-hydroxy-3-cyclohexene-1-carboxylate <=> (1R,6R)-6-Hydroxy-2-succinylcyclohexa-2,4-diene-1-carboxylate + Pyruvate (R08166, EC 4.2.99.20). Catalysed by 2-succinyl-6-hydroxy-2,4-cyclohexadiene-1-carboxylate synthase: ETAC_11130.
4. (1R,6R)-6-Hydroxy-2-succinylcyclohexa-2,4-diene-1-carboxylate => 2-Succinylbenzoate. 2-Succinylbenzoate + H2O <=> (1R,6R)-6-Hydroxy-2-succinylcyclohexa-2,4-diene-1-carboxylate (R04031, EC 4.2.1.113). Catalysed by o-succinylbenzoate synthase: ETAC_11120.
5. 2-Succinylbenzoate => 2-Succinylbenzoyl-CoA. ATP + 2-Succinylbenzoate + CoA <=> AMP + Diphosphate + 2-Succinylbenzoyl-CoA (R04030, EC 6.2.1.26). Catalysed by o-succinylbenzoate---CoA ligase: ETAC_11115.
6. 2-Succinylbenzoyl-CoA <=> 1,4-Dihydroxy-2-naphthoyl-CoA. 2-Succinylbenzoyl-CoA <=> 1,4-Dihydroxy-2-naphthoyl-CoA + H2O (R07263, EC 4.1.3.36). Catalysed by naphthoate synthase: ETAC_11125.
7. 1,4-Dihydroxy-2-naphthoyl-CoA => 1,4-Dihydroxy-2-naphthoate. 1,4-Dihydroxy-2-naphthoyl-CoA + H2O <=> 1,4-Dihydroxy-2-naphthoate + CoA (R07262, EC 3.1.2.28). Catalysed by 1,4-dihydroxy-2-naphthoyl-CoA hydrolase: ETAC_08195.
8. 1,4-Dihydroxy-2-naphthoate + all-trans-Polyprenyl diphosphate => Demethylmenaquinol. all-trans-Polyprenyl diphosphate + 1,4-Dihydroxy-2-naphthoate <=> Demethylmenaquinol + Diphosphate + CO2 (R10757, EC 2.5.1.74). Catalysed by 1,4-dihydroxy-2-naphthoate polyprenyltransferase: ETAC_16310.
9. Demethylmenaquinol => Menaquinol. Demethylmenaquinol + S-Adenosyl-L-methionine <=> Menaquinol + S-Adenosyl-L-homocysteine (R09736, EC 2.1.1.163). Catalysed by demethylmenaquinone methyltransferase / 2-methoxy-6-polyprenyl-1,4-benzoquinol methylase: ETAC_00590.

Ubiquinone biosynthesis, prokaryotes, chorismate (+ polyprenyl-PP) => ubiquinol (module M00117, complete in this genome):
1. Chorismate <=> 4-Hydroxybenzoate. 4-Hydroxybenzoate + Pyruvate <=> Chorismate (R01302, EC 4.1.3.40). Catalysed by chorismate lyase: ETAC_00900.
2. 4-Hydroxybenzoate + all-trans-Polyprenyl diphosphate => 4-Hydroxy-3-polyprenylbenzoate. all-trans-Polyprenyl diphosphate + 4-Hydroxybenzoate <=> 4-Hydroxy-3-polyprenylbenzoate + Diphosphate (R05000, EC 2.5.1.39). Catalysed by 4-hydroxybenzoate polyprenyltransferase: ETAC_00905.
3. 4-Hydroxy-3-polyprenylbenzoate => 2-Polyprenylphenol. 2-Polyprenylphenol + CO2 <=> 4-Hydroxy-3-polyprenylbenzoate (R04985, EC 4.1.1.98). Catalysed by 4-hydroxy-3-polyprenylbenzoate decarboxylase: ETAC_00640; flavin prenyltransferase: ETAC_11400.
4. 2-Polyprenylphenol => 2-Polyprenyl-6-hydroxyphenol. 2-Polyprenylphenol + NADPH + H+ + Oxygen <=> 2-Polyprenyl-6-hydroxyphenol + NADP+ + H2O (R08768, EC 1.14.13.240). Catalysed by 2-polyprenylphenol 6-hydroxylase: ETAC_14165.
5. 2-Polyprenyl-6-hydroxyphenol => 2-Polyprenyl-6-methoxyphenol. 2-Polyprenyl-6-hydroxyphenol + S-Adenosyl-L-methionine <=> 2-Polyprenyl-6-methoxyphenol + S-Adenosyl-L-homocysteine (R08769, EC 2.1.1.222). Catalysed by 2-polyprenyl-6-hydroxyphenyl methylase / 3-demethylubiquinone-9 3-methyltransferase: ETAC_11035.
6. 2-Polyprenyl-6-methoxyphenol => 2-Methoxy-6-all-trans-polyprenyl-1,4-benzoquinol. 2-Polyprenyl-6-methoxyphenol + Oxygen <=> 2-Methoxy-6-all-trans-polyprenyl-1,4-benzoquinol + H2O (R12658, EC 1.14.13.-). Catalysed by 2-octaprenyl-6-methoxyphenol hydroxylase: ETAC_14170.
7. 2-Methoxy-6-all-trans-polyprenyl-1,4-benzoquinol => 5-Methoxy-2-methyl-3-(all-trans-polyprenyl)benzene-1,4-diol. S-Adenosyl-L-methionine + 2-Methoxy-6-all-trans-polyprenyl-1,4-benzoquinol <=> S-Adenosyl-L-homocysteine + 5-Methoxy-2-methyl-3-(all-trans-polyprenyl)benzene-1,4-diol (R09737, EC 2.1.1.201). Catalysed by demethylmenaquinone methyltransferase / 2-methoxy-6-polyprenyl-1,4-benzoquinol methylase: ETAC_00590.
8. 5-Methoxy-2-methyl-3-(all-trans-polyprenyl)benzene-1,4-diol => 3-Demethylubiquinol. 5-Methoxy-2-methyl-3-(all-trans-polyprenyl)benzene-1,4-diol + Reduced acceptor + Oxygen <=> 3-Demethylubiquinol + Acceptor + H2O (R12067, EC 1.14.99.60). Catalysed by 3-demethoxyubiquinol 3-hydroxylase: ubiF (ETAC_12610).
9. 3-Demethylubiquinol => Ubiquinol. S-Adenosyl-L-methionine + 3-Demethylubiquinol <=> S-Adenosyl-L-homocysteine + Ubiquinol (R12657, EC 2.1.1.64). Catalysed by 2-polyprenyl-6-hydroxyphenyl methylase / 3-demethylubiquinone-9 3-methyltransferase: ETAC_11035.

Ubiquinone biosynthesis, O2-independent, prokaryotes, chorismate (+ polyprenyl-PP) => ubiquinol (module M00989, complete in this genome):
1. Chorismate <=> 4-Hydroxybenzoate. Reaction R01302 (ETAC_00900), as in step 1 of module M00117.
2. 4-Hydroxybenzoate + all-trans-Polyprenyl diphosphate => 4-Hydroxy-3-polyprenylbenzoate. Reaction R05000 (ETAC_00905), as in step 2 of module M00117.
3. 4-Hydroxy-3-polyprenylbenzoate => 2-Polyprenylphenol. Reaction R04985 (ETAC_00640, ETAC_11400), as in step 3 of module M00117.
4. 2-Polyprenylphenol => 2-Polyprenyl-6-hydroxyphenol. 2-Polyprenylphenol + Prephenate + Acceptor <=> 2-Polyprenyl-6-hydroxyphenol + Phenylpyruvate + CO2 + Reduced acceptor (R13439, EC 1.97.1.15). Catalysed by 2-(all-trans-polyprenyl)phenol 6-hydroxylase (prephenate) UbiU: ETAC_01850; 2-(all-trans-polyprenyl)phenol 6-hydroxylase (prephenate) UbiV: ETAC_01845.
5. 2-Polyprenyl-6-hydroxyphenol => 2-Polyprenyl-6-methoxyphenol. Reaction R08769 (ETAC_11035), as in step 5 of module M00117.
6. 2-Polyprenyl-6-methoxyphenol => 2-Methoxy-6-all-trans-polyprenyl-1,4-benzoquinol. 2-Polyprenyl-6-methoxyphenol + Prephenate + Acceptor <=> 2-Methoxy-6-all-trans-polyprenyl-1,4-benzoquinol + Phenylpyruvate + CO2 + Reduced acceptor (R13440, EC 1.97.1.15). Catalysed by 2-(all-trans-polyprenyl)phenol 6-hydroxylase (prephenate) UbiU: ETAC_01850; 2-(all-trans-polyprenyl)phenol 6-hydroxylase (prephenate) UbiV: ETAC_01845.
7. 2-Methoxy-6-all-trans-polyprenyl-1,4-benzoquinol => 5-Methoxy-2-methyl-3-(all-trans-polyprenyl)benzene-1,4-diol. Reaction R09737 (ETAC_00590), as in step 7 of module M00117.
8. 5-Methoxy-2-methyl-3-(all-trans-polyprenyl)benzene-1,4-diol => 3-Demethylubiquinol. 5-Methoxy-2-methyl-3-(all-trans-polyprenyl)benzene-1,4-diol + Prephenate + Acceptor <=> 3-Demethylubiquinol + Phenylpyruvate + CO2 + Reduced acceptor (R13441, EC 1.97.1.15). Catalysed by 2-(all-trans-polyprenyl)phenol 6-hydroxylase (prephenate) UbiU: ETAC_01850; 2-(all-trans-polyprenyl)phenol 6-hydroxylase (prephenate) UbiV: ETAC_01845.
9. 3-Demethylubiquinol => Ubiquinol. Reaction R12657 (ETAC_11035), as in step 9 of module M00117.

Further reactions:
Phylloquinone => Phylloquinol. Phylloquinone + NADH + H+ <=> Phylloquinol + NAD+ (R03816, EC 1.6.5.2). Catalysed by NAD(P)H dehydrogenase (quinone): ETAC_11065.
Links 2-Polyprenyl-3-methyl-6-methoxy-1,4-benzoquinone and 2-Polyprenyl-3-methyl-5-hydroxy-6-methoxy-1,4-benzoquinone. 2-Polyprenyl-3-methyl-6-methoxy-1,4-benzoquinone + Reduced acceptor + Oxygen <=> 2-Polyprenyl-3-methyl-5-hydroxy-6-methoxy-1,4-benzoquinone + Acceptor + H2O (R08775, EC 1.14.13.-). Catalysed by 3-demethoxyubiquinol 3-hydroxylase: ubiF.
Menaquinone => Menaquinol. Menaquinone + H+ + NADH <=> Menaquinol + NAD+ (R02964, EC 1.6.5.2). Catalysed by NAD(P)H dehydrogenase (quinone): ETAC_11065.
2-Polyprenyl-6-methoxyphenol + Oxygen <=> 2-Polyprenyl-6-methoxy-1,4-benzoquinone + H2O (R08773, EC 1.14.13.-). Catalysed by 2-octaprenyl-6-methoxyphenol hydroxylase: ETAC_14170.
2-Polyprenyl-6-methoxy-1,4-benzoquinone + S-Adenosyl-L-methionine <=> 2-Polyprenyl-3-methyl-6-methoxy-1,4-benzoquinone + S-Adenosyl-L-homocysteine (R08774). Catalysed by demethylmenaquinone methyltransferase / 2-methoxy-6-polyprenyl-1,4-benzoquinol methylase: ETAC_00590.

Other genes on the map:
ETAC_01855: Putative lipid carrier protein [K24843]

Modules complete in this genome:
Menaquinone biosynthesis, chorismate (+ polyprenyl-PP) => menaquinol (M00116)
Ubiquinone biosynthesis, prokaryotes, chorismate (+ polyprenyl-PP) => ubiquinol (M00117)
Ubiquinone biosynthesis, O2-independent, prokaryotes, chorismate (+ polyprenyl-PP) => ubiquinol (M00989)
